Pathway: Biosynthesis of cofactors - Fluviibacter phosphoraccumulans (part 1 of 2)
KEGG pathway fpho01240
Organism: Fluviibacter phosphoraccumulans (Prokaryotes > Bacteria > Betaproteobacteria > Fluviibacter)
Projected from a reference pathway through KEGG orthologs, so not all of it need apply to this organism.
Only part of this genome's gene assignments is listed here.
Class: Pathway map

## Heme biosynthesis, plants and bacteria, glutamate => heme (module M00121, complete in this genome)
Step 1: L-Glutamate => L-Glutamyl-tRNA(Glu). tRNA(Glu) + L-Glutamate + ATP <=> L-Glutamyl-tRNA(Glu) + Diphosphate + AMP (R05578, EC 6.1.1.17). Catalysed by glutamyl-tRNA synthetase: gltX (SHINM1_009410).
Step 2: L-Glutamyl-tRNA(Glu) => (S)-4-Amino-5-oxopentanoate. L-Glutamyl-tRNA(Glu) + NADPH + H+ <=> (S)-4-Amino-5-oxopentanoate + tRNA(Glu) + NADP+ (R04109, EC 1.2.1.70). Catalysed by glutamyl-tRNA reductase: hemA (SHINM1_001790).
Step 3: (S)-4-Amino-5-oxopentanoate => 5-Aminolevulinate. 5-Aminolevulinate <=> (S)-4-Amino-5-oxopentanoate (R02272, EC 5.4.3.8). Catalysed by glutamate-1-semialdehyde 2,1-aminomutase: SHINM1_012800, hemL (SHINM1_021810).
Step 4: 5-Aminolevulinate => Porphobilinogen. 2 5-Aminolevulinate <=> Porphobilinogen + 2 H2O (R00036, EC 4.2.1.24). Catalysed by porphobilinogen synthase: hemB (SHINM1_001580), SHINM1_002770.
Step 5: Porphobilinogen => Hydroxymethylbilane. 4 Porphobilinogen + H2O <=> Hydroxymethylbilane + 4 Ammonia (R00084, EC 2.5.1.61). Catalysed by hydroxymethylbilane synthase: HemC (SHINM1_015310).
Step 6: Hydroxymethylbilane => Uroporphyrinogen III. Hydroxymethylbilane <=> Uroporphyrinogen III + H2O (R03165, EC 4.2.1.75). Catalysed by uroporphyrinogen-III synthase: hemD (SHINM1_015300).
Step 7: Uroporphyrinogen III => Coproporphyrinogen III. Uroporphyrinogen III <=> Coproporphyrinogen III + 4 CO2 (R03197, EC 4.1.1.37). Catalysed by uroporphyrinogen decarboxylase: hemE (SHINM1_020070).
Step 8: Coproporphyrinogen III => Protoporphyrinogen IX. Coproporphyrinogen III + Oxygen <=> Protoporphyrinogen IX + 2 CO2 + 2 H2O (R03220, EC 1.3.3.3). Catalysed by coproporphyrinogen III oxidase: hemF (SHINM1_015270). Alternatively: Coproporphyrinogen III + 2 S-Adenosyl-L-methionine <=> Protoporphyrinogen IX + 2 CO2 + 2 L-Methionine + 2 5'-Deoxyadenosine (R06895, EC 1.3.98.3). Catalysed by oxygen-independent coproporphyrinogen III oxidase: SHINM1_012200.
Step 9: Protoporphyrinogen IX => Protoporphyrin. Reaction R03222 or R09489 or R12605.
Step 10: Protoporphyrin => Heme. Protoporphyrin + Fe2+ <=> Heme + 2 H+ (R00310, EC 4.98.1.1). Catalysed by protoporphyrin/coproporphyrin ferrochelatase: hemH (SHINM1_004590).

## Cobalamin biosynthesis, cobyrinate a,c-diamide => cobalamin (module M00122, complete in this genome)
Step 1: Cob(II)yrinate a,c diamide => Adenosyl cobyrinate a,c diamide. 2 ATP + 2 Cob(II)yrinate a,c diamide + [Reduced NADPH---hemoprotein reductase] <=> 2 Triphosphate + 2 Adenosyl cobyrinate a,c diamide + [Oxidized NADPH---hemoprotein reductase] (R12184, EC 2.5.1.17). Catalysed by cob(I)alamin adenosyltransferase: SHINM1_016040; cob(I)alamin adenosyltransferase: cobO (SHINM1_019360).
Step 2: Adenosyl cobyrinate a,c diamide => Adenosyl cobyrinate hexaamide. Adenosyl cobyrinate a,c diamide + 4 L-Glutamine + 4 ATP + 4 H2O <=> Adenosyl cobyrinate hexaamide + 4 L-Glutamate + 4 Orthophosphate + 4 ADP (R05225, EC 6.3.5.10). Catalysed by adenosylcobyric acid synthase: SHINM1_019330.
Step 3: Adenosyl cobyrinate hexaamide => Adenosyl cobinamide. ATP + Adenosyl cobyrinate hexaamide + (R)-1-Aminopropan-2-ol <=> ADP + Orthophosphate + Adenosyl cobinamide (R07302, EC 6.3.1.10). Catalysed by cobalamin biosynthesis protein CobC: cobC (SHINM1_019350); adenosylcobinamide-phosphate synthase: cobD_1 (SHINM1_011750), cobD_2 (SHINM1_019390).
Step 4: Adenosyl cobinamide => Adenosyl cobinamide phosphate. Adenosyl cobinamide + ATP <=> Adenosyl cobinamide phosphate + ADP (R05221, EC 2.7.1.156). Catalysed by adenosylcobinamide kinase / adenosylcobinamide-phosphate guanylyltransferase: cobU (SHINM1_019320). Alternatively: Adenosyl cobinamide + GTP <=> Adenosyl cobinamide phosphate + GDP (R06558, EC 2.7.1.156). Catalysed by adenosylcobinamide kinase / adenosylcobinamide-phosphate guanylyltransferase: cobU.
- Alternative to steps 3-4: Adenosyl cobyrinate hexaamide => Adenosyl cobinamide phosphate. Adenosyl cobyrinate hexaamide + D-1-Aminopropan-2-ol O-phosphate + ATP <=> Adenosyl cobinamide phosphate + ADP + Orthophosphate (R06529, EC 6.3.1.10). Catalysed by cobalamin biosynthesis protein CobC: cobC; adenosylcobinamide-phosphate synthase: cobD_1, cobD_2.
Step 5: Adenosyl cobinamide phosphate => Adenosine-GDP-cobinamide. Adenosyl cobinamide phosphate + GTP <=> Adenosine-GDP-cobinamide + Diphosphate (R05222, EC 2.7.7.62). Catalysed by adenosylcobinamide kinase / adenosylcobinamide-phosphate guanylyltransferase: cobU.
Step 6: New starting compound: Dimethylbenzimidazole => N1-(5-Phospho-alpha-D-ribosyl)-5,6-dimethylbenzimidazole. Nicotinate D-ribonucleotide + Dimethylbenzimidazole <=> Nicotinate + N1-(5-Phospho-alpha-D-ribosyl)-5,6-dimethylbenzimidazole + H+ (R04148, EC 2.4.2.21). Catalysed by nicotinate-nucleotide--dimethylbenzimidazole phosphoribosyltransferase: cobT (SHINM1_019310).
Step 7: N1-(5-Phospho-alpha-D-ribosyl)-5,6-dimethylbenzimidazole => alpha-Ribazole. N1-(5-Phospho-alpha-D-ribosyl)-5,6-dimethylbenzimidazole + H2O <=> alpha-Ribazole + Orthophosphate (R04594, EC 3.1.3.73). Catalysed by alpha-ribazole phosphatase: SHINM1_019300.
Step 8: Adenosine-GDP-cobinamide + alpha-Ribazole => Cobamide coenzyme. Cobamide coenzyme + GMP <=> Adenosine-GDP-cobinamide + alpha-Ribazole (R05223, EC 2.7.8.26). Catalysed by adenosylcobinamide-GDP ribazoletransferase: cobS (SHINM1_019410).

## Pimeloyl-ACP biosynthesis, BioC-BioH pathway, malonyl-ACP => pimeloyl-ACP (module M00572, complete in this genome)
Step 1: Malonyl-[acyl-carrier protein] => Malonyl-[acp] methyl ester. S-Adenosyl-L-methionine + Malonyl-[acyl-carrier protein] <=> S-Adenosyl-L-homocysteine + Malonyl-[acp] methyl ester (R09543, EC 2.1.1.197). Catalysed by malonyl-CoA O-methyltransferase: bioC_1 (SHINM1_001540), bioC_2 (SHINM1_004020).
Step 2: Malonyl-[acp] methyl ester => 3-Ketoglutaryl-[acp] methyl ester. Malonyl-[acp] methyl ester + Malonyl-[acyl-carrier protein] <=> 3-Ketoglutaryl-[acp] methyl ester + CO2 + Acyl-carrier protein (R10115, EC 2.3.1.179). Catalysed by 3-oxoacyl-[acyl-carrier-protein] synthase II: fabF (SHINM1_009740).
Step 3: 3-Ketoglutaryl-[acp] methyl ester => 3-Hydroxyglutaryl-[acp] methyl ester. 3-Ketoglutaryl-[acp] methyl ester + NADPH + H+ <=> 3-Hydroxyglutaryl-[acp] methyl ester + NADP+ (R10116, EC 1.1.1.100). Catalysed by 3-oxoacyl-[acyl-carrier protein] reductase: fabG (SHINM1_009720).
Step 4: 3-Hydroxyglutaryl-[acp] methyl ester => Enoylglutaryl-[acp] methyl ester. 3-Hydroxyglutaryl-[acp] methyl ester <=> Enoylglutaryl-[acp] methyl ester + H2O (R10117, EC 4.2.1.59). Catalysed by 3-hydroxyacyl-[acyl-carrier-protein] dehydratase: fabZ (SHINM1_011220).
Step 5: Enoylglutaryl-[acp] methyl ester => Glutaryl-[acp] methyl ester. Enoylglutaryl-[acp] methyl ester + NADPH + H+ <=> Glutaryl-[acp] methyl ester + NADP+ (R10118, EC 1.3.1.10). Catalysed by enoyl-[acyl-carrier protein] reductase I: fabI (SHINM1_009350), SHINM1_011610.
Step 6: Glutaryl-[acp] methyl ester => 3-Ketopimeloyl-[acp] methyl ester. Glutaryl-[acp] methyl ester + Malonyl-[acyl-carrier protein] <=> 3-Ketopimeloyl-[acp] methyl ester + CO2 + Acyl-carrier protein (R10119, EC 2.3.1.179). Catalysed by 3-oxoacyl-[acyl-carrier-protein] synthase II: fabF.
Step 7: 3-Ketopimeloyl-[acp] methyl ester => 3-Hydroxypimeloyl-[acp] methyl ester. 3-Ketopimeloyl-[acp] methyl ester + NADPH + H+ <=> 3-Hydroxypimeloyl-[acp] methyl ester + NADP+ (R10120, EC 1.1.1.100). Catalysed by 3-oxoacyl-[acyl-carrier protein] reductase: fabG.
Step 8: 3-Hydroxypimeloyl-[acp] methyl ester => Enoylpimeloyl-[acp] methyl ester. 3-Hydroxypimeloyl-[acp] methyl ester <=> Enoylpimeloyl-[acp] methyl ester + H2O (R10121, EC 4.2.1.59). Catalysed by 3-hydroxyacyl-[acyl-carrier-protein] dehydratase: fabZ.
Step 9: Enoylpimeloyl-[acp] methyl ester => Pimeloyl-[acyl-carrier protein] methyl ester. Enoylpimeloyl-[acp] methyl ester + NADPH + H+ <=> Pimeloyl-[acyl-carrier protein] methyl ester + NADP+ (R10122, EC 1.3.1.10). Catalysed by enoyl-[acyl-carrier protein] reductase I: fabI, SHINM1_011610.
Step 10: Pimeloyl-[acyl-carrier protein] methyl ester => Pimeloyl-[acyl-carrier protein]. Pimeloyl-[acyl-carrier protein] methyl ester + H2O <=> Pimeloyl-[acyl-carrier protein] + Methanol (R09725, EC 3.1.1.85). Catalysed by pimeloyl-[acyl-carrier protein] methyl ester esterase: bioH (SHINM1_004030).

## Ubiquinone biosynthesis, prokaryotes, chorismate (+ polyprenyl-PP) => ubiquinol (module M00117, complete in this genome)
Step 1: Chorismate <=> 4-Hydroxybenzoate. 4-Hydroxybenzoate + Pyruvate <=> Chorismate (R01302, EC 4.1.3.40). Catalysed by chorismate lyase: SHINM1_012120.
Step 2: 4-Hydroxybenzoate + all-trans-Polyprenyl diphosphate => 4-Hydroxy-3-polyprenylbenzoate. all-trans-Polyprenyl diphosphate + 4-Hydroxybenzoate <=> 4-Hydroxy-3-polyprenylbenzoate + Diphosphate (R05000, EC 2.5.1.39). Catalysed by 4-hydroxybenzoate polyprenyltransferase: ubiA (SHINM1_018700).
Step 3: 4-Hydroxy-3-polyprenylbenzoate => 2-Polyprenylphenol. 2-Polyprenylphenol + CO2 <=> 4-Hydroxy-3-polyprenylbenzoate (R04985, EC 4.1.1.98). Catalysed by 4-hydroxy-3-polyprenylbenzoate decarboxylase: ubiD (SHINM1_018710); flavin prenyltransferase: ubiX (SHINM1_019890).
Step 4: 2-Polyprenylphenol => 2-Polyprenyl-6-hydroxyphenol. 2-Polyprenylphenol + NADPH + H+ + Oxygen <=> 2-Polyprenyl-6-hydroxyphenol + NADP+ + H2O (R08768, EC 1.14.13.240). Catalysed by 2-polyprenylphenol 6-hydroxylase: SHINM1_016980.
Step 5: 2-Polyprenyl-6-hydroxyphenol => 2-Polyprenyl-6-methoxyphenol. 2-Polyprenyl-6-hydroxyphenol + S-Adenosyl-L-methionine <=> 2-Polyprenyl-6-methoxyphenol + S-Adenosyl-L-homocysteine (R08769, EC 2.1.1.222). Catalysed by 2-polyprenyl-6-hydroxyphenyl methylase / 3-demethylubiquinone-9 3-methyltransferase: ubiG (SHINM1_014380).
Step 6: 2-Polyprenyl-6-methoxyphenol => 2-Methoxy-6-all-trans-polyprenyl-1,4-benzoquinol. 2-Polyprenyl-6-methoxyphenol + Oxygen <=> 2-Methoxy-6-all-trans-polyprenyl-1,4-benzoquinol + H2O (R12658, EC 1.14.13.-). Catalysed by 2-octaprenyl-6-methoxyphenol hydroxylase: SHINM1_015210.
Step 7: 2-Methoxy-6-all-trans-polyprenyl-1,4-benzoquinol => 5-Methoxy-2-methyl-3-(all-trans-polyprenyl)benzene-1,4-diol. S-Adenosyl-L-methionine + 2-Methoxy-6-all-trans-polyprenyl-1,4-benzoquinol <=> S-Adenosyl-L-homocysteine + 5-Methoxy-2-methyl-3-(all-trans-polyprenyl)benzene-1,4-diol (R09737, EC 2.1.1.201). Catalysed by demethylmenaquinone methyltransferase / 2-methoxy-6-polyprenyl-1,4-benzoquinol methylase: ubiE (SHINM1_020490).
Step 8: 5-Methoxy-2-methyl-3-(all-trans-polyprenyl)benzene-1,4-diol => 3-Demethylubiquinol. 5-Methoxy-2-methyl-3-(all-trans-polyprenyl)benzene-1,4-diol + Reduced acceptor + Oxygen <=> 3-Demethylubiquinol + Acceptor + H2O (R12067, EC 1.14.99.60). Catalysed by 3-demethoxyubiquinol 3-hydroxylase: coq7 (SHINM1_001720).
Step 9: 3-Demethylubiquinol => Ubiquinol. S-Adenosyl-L-methionine + 3-Demethylubiquinol <=> S-Adenosyl-L-homocysteine + Ubiquinol (R12657, EC 2.1.1.64). Catalysed by 2-polyprenyl-6-hydroxyphenyl methylase / 3-demethylubiquinone-9 3-methyltransferase: ubiG.

## Ubiquinone biosynthesis, O2-independent, prokaryotes, chorismate (+ polyprenyl-PP) => ubiquinol (module M00989, complete in this genome)
Step 1: Chorismate <=> 4-Hydroxybenzoate. Reaction R01302 (SHINM1_012120), as in step 1 of module M00117.
Step 2: 4-Hydroxybenzoate + all-trans-Polyprenyl diphosphate => 4-Hydroxy-3-polyprenylbenzoate. Reaction R05000 (ubiA), as in step 2 of module M00117.
Step 3: 4-Hydroxy-3-polyprenylbenzoate => 2-Polyprenylphenol. Reaction R04985 (ubiD, ubiX), as in step 3 of module M00117.
Step 4: 2-Polyprenylphenol => 2-Polyprenyl-6-hydroxyphenol. 2-Polyprenylphenol + Prephenate + Acceptor <=> 2-Polyprenyl-6-hydroxyphenol + Phenylpyruvate + CO2 + Reduced acceptor (R13439, EC 1.97.1.15). Catalysed by 2-(all-trans-polyprenyl)phenol 6-hydroxylase (prephenate) UbiU: SHINM1_006870; 2-(all-trans-polyprenyl)phenol 6-hydroxylase (prephenate) UbiV: SHINM1_006860.
Step 5: 2-Polyprenyl-6-hydroxyphenol => 2-Polyprenyl-6-methoxyphenol. Reaction R08769 (ubiG), as in step 5 of module M00117.
Step 6: 2-Polyprenyl-6-methoxyphenol => 2-Methoxy-6-all-trans-polyprenyl-1,4-benzoquinol. 2-Polyprenyl-6-methoxyphenol + Prephenate + Acceptor <=> 2-Methoxy-6-all-trans-polyprenyl-1,4-benzoquinol + Phenylpyruvate + CO2 + Reduced acceptor (R13440, EC 1.97.1.15). Catalysed by 2-(all-trans-polyprenyl)phenol 6-hydroxylase (prephenate) UbiU: SHINM1_006870; 2-(all-trans-polyprenyl)phenol 6-hydroxylase (prephenate) UbiV: SHINM1_006860.
Step 7: 2-Methoxy-6-all-trans-polyprenyl-1,4-benzoquinol => 5-Methoxy-2-methyl-3-(all-trans-polyprenyl)benzene-1,4-diol. Reaction R09737 (ubiE), as in step 7 of module M00117.
Step 8: 5-Methoxy-2-methyl-3-(all-trans-polyprenyl)benzene-1,4-diol => 3-Demethylubiquinol. 5-Methoxy-2-methyl-3-(all-trans-polyprenyl)benzene-1,4-diol + Prephenate + Acceptor <=> 3-Demethylubiquinol + Phenylpyruvate + CO2 + Reduced acceptor (R13441, EC 1.97.1.15). Catalysed by 2-(all-trans-polyprenyl)phenol 6-hydroxylase (prephenate) UbiU: SHINM1_006870; 2-(all-trans-polyprenyl)phenol 6-hydroxylase (prephenate) UbiV: SHINM1_006860.
Step 9: 3-Demethylubiquinol => Ubiquinol. Reaction R12657 (ubiG), as in step 9 of module M00117.

## Tetrahydrofolate biosynthesis, GTP => THF (module M00126, complete in this genome)
Step 1: GTP => Formamidopyrimidine nucleoside triphosphate. GTP + H2O <=> Formamidopyrimidine nucleoside triphosphate (R00428, EC 3.5.4.16). Catalysed by GTP cyclohydrolase IB: folE2 (SHINM1_002150).
Step 2: Formamidopyrimidine nucleoside triphosphate => 2,5-Diaminopyrimidine nucleoside triphosphate. Formamidopyrimidine nucleoside triphosphate + H2O <=> 2,5-Diaminopyrimidine nucleoside triphosphate + Formate (R05046, EC 3.5.4.16). Catalysed by GTP cyclohydrolase IB: folE2.
Step 3: 2,5-Diaminopyrimidine nucleoside triphosphate <=> 2,5-Diamino-6-(5'-triphosphoryl-3',4'-trihydroxy-2'-oxopentyl)-amino-4-oxopyrimidine (R05048, EC 3.5.4.16). Catalysed by GTP cyclohydrolase IB: folE2.
Step 4: 2,5-Diamino-6-(5'-triphosphoryl-3',4'-trihydroxy-2'-oxopentyl)-amino-4-oxopyrimidine => 7,8-Dihydroneopterin 3'-triphosphate. 7,8-Dihydroneopterin 3'-triphosphate + H2O <=> 2,5-Diamino-6-(5'-triphosphoryl-3',4'-trihydroxy-2'-oxopentyl)-amino-4-oxopyrimidine (R04639, EC 3.5.4.16). Catalysed by GTP cyclohydrolase IB: folE2.
Step 5: 7,8-Dihydroneopterin 3'-triphosphate => Dihydroneopterin phosphate. 7,8-Dihydroneopterin 3'-triphosphate + H2O <=> Dihydroneopterin phosphate + Diphosphate (R04638, EC 3.6.1.67). Catalysed by dihydroneopterin triphosphate diphosphatase: ntpA (SHINM1_001610).
Step 6: Dihydroneopterin phosphate => 7,8-Dihydroneopterin. Reaction R04621.
Step 7: 7,8-Dihydroneopterin => 6-(Hydroxymethyl)-7,8-dihydropterin. 7,8-Dihydroneopterin <=> Glycolaldehyde + 6-(Hydroxymethyl)-7,8-dihydropterin (R03504, EC 4.1.2.25). Catalysed by 7,8-dihydroneopterin aldolase/epimerase/oxygenase: SHINM1_001150.
Step 8: 6-(Hydroxymethyl)-7,8-dihydropterin => 6-Hydroxymethyl-7,8-dihydropterin diphosphate. ATP + 6-(Hydroxymethyl)-7,8-dihydropterin <=> AMP + 6-Hydroxymethyl-7,8-dihydropterin diphosphate (R03503, EC 2.7.6.3). Catalysed by 2-amino-4-hydroxy-6-hydroxymethyldihydropteridine diphosphokinase: folK (SHINM1_012670).
Step 9: From the product of step 7: 6-(Hydroxymethyl)-7,8-dihydropterin => Dihydropteroate. 6-(Hydroxymethyl)-7,8-dihydropterin + 4-Aminobenzoate <=> Dihydropteroate + H2O (R03066, EC 2.5.1.15). Catalysed by dihydropteroate synthase: folP (SHINM1_004720).
Step 10: From the product of step 8: 6-Hydroxymethyl-7,8-dihydropterin diphosphate => Dihydropteroate. 6-Hydroxymethyl-7,8-dihydropterin diphosphate + 4-Aminobenzoate <=> Diphosphate + Dihydropteroate (R03067, EC 2.5.1.15). Catalysed by dihydropteroate synthase: folP.
Step 11: Dihydropteroate => Dihydrofolate. ATP + Dihydropteroate + L-Glutamate <=> ADP + Orthophosphate + Dihydrofolate (R02237, EC 6.3.2.12, 6.3.2.17). Catalysed by dihydrofolate synthase / folylpolyglutamate synthase: folC (SHINM1_008500).
Step 12: Dihydrofolate <=> Tetrahydrofolate. Tetrahydrofolate + NAD+ <=> Dihydrofolate + NADH + H+ (R00936, EC 1.5.1.3). Catalysed by dihydrofolate reductase: folA (SHINM1_001330). Alternatively: Tetrahydrofolate + NADP+ <=> Dihydrofolate + NADPH + H+ (R00939, EC 1.5.1.3). Catalysed by dihydrofolate reductase: folA.

## Pyrimidine ribonucleotide biosynthesis, UMP => UDP/UTP,CDP/CTP (module M00052, complete in this genome)
Step 1: UMP <=> UDP. ATP + UMP <=> ADP + UDP (R00158, EC 2.7.4.22). Catalysed by uridylate kinase: pyrH (SHINM1_011310).
Step 2: UDP <=> UTP. ATP + UDP <=> ADP + UTP (R00156, EC 2.7.4.6). Catalysed by nucleoside-diphosphate kinase: ndk (SHINM1_003180).
Step 3: UTP => CTP. ATP + UTP + Ammonia <=> ADP + Orthophosphate + CTP (R00571, EC 6.3.4.2). Catalysed by CTP synthase: pyrG (SHINM1_010530). Alternatively: ATP + UTP + L-Glutamine + H2O <=> ADP + Orthophosphate + CTP + L-Glutamate (R00573, EC 6.3.4.2). Catalysed by CTP synthase: pyrG.
Step 4: CTP <=> CDP. ATP + CDP <=> ADP + CTP (R00570, EC 2.7.4.6). Catalysed by nucleoside-diphosphate kinase: ndk.

## NAD biosynthesis, aspartate => quinolinate => NAD (module M00115, complete in this genome)
Step 1: L-Aspartate => Iminoaspartate. L-Aspartate + Oxygen <=> Iminoaspartate + Hydrogen peroxide (R00481, EC 1.4.3.16). Catalysed by L-aspartate oxidase: nadB (SHINM1_009760).
Step 2: Iminoaspartate => Quinolinate. Quinolinate + 2 H2O + Orthophosphate <=> Iminoaspartate + Glycerone phosphate (R04292, EC 2.5.1.72). Catalysed by quinolinate synthase: nadA (SHINM1_000650).
Step 3: Quinolinate => Nicotinate D-ribonucleotide. Nicotinate D-ribonucleotide + Diphosphate + CO2 <=> Quinolinate + 5-Phospho-alpha-D-ribose 1-diphosphate (R03348, EC 2.4.2.19). Catalysed by nicotinate-nucleotide pyrophosphorylase (carboxylating): nadC (SHINM1_003950).
Step 4: Nicotinate D-ribonucleotide => Deamino-NAD+. ATP + Nicotinate D-ribonucleotide <=> Diphosphate + Deamino-NAD+ (R03005, EC 2.7.7.18). Catalysed by nicotinate-nucleotide adenylyltransferase: nadD (SHINM1_022130).
Step 5: Deamino-NAD+ => NAD+. ATP + Deamino-NAD+ + L-Glutamine + H2O <=> AMP + Diphosphate + NAD+ + L-Glutamate (R00257, EC 6.3.5.1). Catalysed by NAD+ synthase (glutamine-hydrolysing): nadE (SHINM1_012160).

## Coenzyme A biosynthesis, pantothenate => CoA (module M00120, complete in this genome)
Step 1: Pantothenate => D-4'-Phosphopantothenate. ATP + Pantothenate <=> ADP + D-4'-Phosphopantothenate (R03018, EC 2.7.1.33). Catalysed by type III pantothenate kinase: coaX (SHINM1_000720).
Step 2: D-4'-Phosphopantothenate => (R)-4'-Phosphopantothenoyl-L-cysteine. CTP + D-4'-Phosphopantothenate + L-Cysteine <=> CMP + Diphosphate + (R)-4'-Phosphopantothenoyl-L-cysteine (R04231, EC 6.3.2.5). Catalysed by phosphopantothenoylcysteine decarboxylase / phosphopantothenate---cysteine ligase: coaBC (SHINM1_002000).
Step 3: (R)-4'-Phosphopantothenoyl-L-cysteine => Pantetheine 4'-phosphate. (R)-4'-Phosphopantothenoyl-L-cysteine <=> Pantetheine 4'-phosphate + CO2 (R03269, EC 4.1.1.36). Catalysed by phosphopantothenoylcysteine decarboxylase / phosphopantothenate---cysteine ligase: coaBC.
Step 4: Pantetheine 4'-phosphate => Dephospho-CoA. ATP + Pantetheine 4'-phosphate <=> Diphosphate + Dephospho-CoA (R03035, EC 2.7.7.3). Catalysed by pantetheine-phosphate adenylyltransferase: coaD (SHINM1_000380).
Step 5: Dephospho-CoA => CoA. ATP + Dephospho-CoA <=> ADP + CoA (R00130, EC 2.7.1.24). Catalysed by dephospho-CoA kinase: coaE (SHINM1_016900).

## Biotin biosynthesis, pimeloyl-ACP/CoA => biotin (module M00123, complete in this genome)
Step 1: Pimeloyl-[acyl-carrier protein] => 8-Amino-7-oxononanoate. Pimeloyl-[acyl-carrier protein] + L-Alanine <=> 8-Amino-7-oxononanoate + Acyl-carrier protein + CO2 (R10124, EC 2.3.1.47). Catalysed by 8-amino-7-oxononanoate synthase: bioF (SHINM1_004040).
Step 2: New starting compound: Pimeloyl-CoA => 8-Amino-7-oxononanoate. Pimeloyl-CoA + L-Alanine <=> 8-Amino-7-oxononanoate + CoA + CO2 (R03210, EC 2.3.1.47). Catalysed by 8-amino-7-oxononanoate synthase: bioF.
Step 3: 8-Amino-7-oxononanoate => 7,8-Diaminononanoate. S-Adenosyl-L-methionine + 8-Amino-7-oxononanoate <=> S-Adenosyl-4-methylthio-2-oxobutanoate + 7,8-Diaminononanoate (R03231, EC 2.6.1.62). Catalysed by adenosylmethionine---8-amino-7-oxononanoate aminotransferase: bioA (SHINM1_004050).
Step 4: 7,8-Diaminononanoate => Dethiobiotin. ATP + 7,8-Diaminononanoate + CO2 <=> ADP + Orthophosphate + Dethiobiotin (R03182, EC 6.3.3.3). Catalysed by dethiobiotin synthetase: bioD (SHINM1_004010).
Step 5: Dethiobiotin => Biotin. Dethiobiotin + Sulfur donor + 2 S-Adenosyl-L-methionine + 2 e- + 2 H+ <=> Biotin + 2 L-Methionine + 2 5'-Deoxyadenosine (R01078, EC 2.8.1.6). Catalysed by biotin synthase: bioB (SHINM1_001530).

## Adenine ribonucleotide biosynthesis, IMP => ADP,ATP (module M00049, complete in this genome)
Step 1: IMP => N6-(1,2-Dicarboxyethyl)-AMP. GTP + IMP + L-Aspartate <=> GDP + Orthophosphate + N6-(1,2-Dicarboxyethyl)-AMP (R01135, EC 6.3.4.4). Catalysed by adenylosuccinate synthase: purA (SHINM1_003330).
Step 2: N6-(1,2-Dicarboxyethyl)-AMP => AMP. N6-(1,2-Dicarboxyethyl)-AMP <=> Fumarate + AMP (R01083, EC 4.3.2.2). Catalysed by adenylosuccinate lyase: SHINM1_015890.
Step 3: AMP => ADP. ATP + AMP <=> 2 ADP (R00127, EC 2.7.4.3). Catalysed by adenylate kinase: adk (SHINM1_012030).
Step 4: ADP => ATP. ATP + NDP <=> ADP + Nucleoside triphosphate (R00331, EC 2.7.4.6). Catalysed by nucleoside-diphosphate kinase: ndk.
